Cardiolipin Biosynthesis CL(i-16:0/a-17:0/18:0/18:0) (SMP0422597)

Organism: Mus musculus
Category: Metabolite Pathway / Metabolic

Reactions among these elements
1. Dihydroxyacetone phosphate + NADH => Glycerol 3-phosphate + NAD; enzyme: Glycerol-3-phosphate dehydrogenase [NAD(+)], cytoplasmic (Gpd1)

Proteins
Glycerol-3-phosphate dehydrogenase [NAD(+)], cytoplasmic (Gpd1, P13707); Glycerol-3-phosphate dehydrogenase [NAD(+)], cytoplasmic (Gpd1, Q5DTS5); 1-Acyl-sn-glycerol-3-phosphate acyltransferase epsilon (Agpat5, Q9D1E8); 1-acyl-sn-glycerol-3-phosphate acyltransferase epsilon (Agpat5, Q8CGN6); Phosphatidate cytidylyltransferase 2 (Cds2, Q99L43); Phosphatidate cytidylyltransferase 2 (Cds2, Q6NSU1); CDP-diacylglycerol--glycerol-3-phosphate 3-phosphatidyltransferase, mitochondrial (Pgs1, Q8BHF7); CDP-diacylglycerol--glycerol-3-phosphate 3-phosphatidyltransferase, mitochondrial (Pgs1, Q8R4R7); Phosphatidylglycerophosphatase and protein-tyrosine phosphatase 1 (Ptpmt1, Q66GT5); Phosphatidylglycerophosphatase and protein-tyrosine phosphatase 1 (Ptpmt1, Q9D622); Glycerol-3-phosphate acyltransferase; Cardiolipin synthase

Genes in the diagram
Gpam, Crls1

Metabolites
Anteisoheptadecanoyl-CoA; CDP-DG(18:0/18:0); CDP-DG(i-16:0/a-17:0); Coenzyme A; Cytidine monophosphate; Cytidine triphosphate; Dihydroxyacetone phosphate; Glycerol 3-phosphate; Hydrogen Ion; Isohexadecanoyl-CoA; NAD; NADH; PG(16:0/16:0); Phosphate; Pyrophosphate; Water

Summary
Cardiolipin (CL) is an important component of the inner mitochondrial membrane where it constitutes about 20% of the total lipid composition. It is essential for the optimal function of numerous enzymes that are involved in mitochondrial energy metabolism (Wikipedia). Cardiolipin biosynthesis occurs mainly in the mitochondria, but there also exists an alternative synthesis route for CDP-diacylglycerol that takes place in the endoplasmic reticulum. This second route may supplement this pathway. All membrane-localized enzymes are coloured dark green in the image. First, dihydroxyacetone phosphate (or glycerone phosphate) from glycolysis is used by the cytosolic enzyme glycerol-3-phosphate dehydrogenase [NAD(+)] to synthesize sn-glycerol 3-phosphate. Second, the mitochondrial outer membrane enzyme glycerol-3-phosphate acyltransferase esterifies an acyl-group to the sn-1 position of sn-glycerol 3-phosphate to form 1-acyl-sn-glycerol 3-phosphate (lysophosphatidic acid or LPA). Third, the enzyme 1-acyl-sn-glycerol-3-phosphate acyltransferase converts LPA into phosphatidic acid (PA or 1,2-diacyl-sn-glycerol 3-phosphate) by esterifying an acyl-group to the sn-2 position of the glycerol backbone. PA is then transferred to the inner mitochondrial membrane to continue cardiolipin synthesis. Fourth, magnesium-dependent phosphatidate cytidylyltransferase catalyzes the conversion of PA into CDP-diacylglycerol. Fifth, CDP-diacylglycerol--glycerol-3-phosphate 3-phosphatidyltransferase synthesizes phosphatidylglycerophosphate (PGP). Sixth, phosphatidylglycerophosphatase and protein-tyrosine phosphatase dephosphorylates PGP to form phosphatidylglycerol (PG). Last, cardiolipin synthase catalyzes the synthesis of cardiolipin by transferring a phosphatidyl group from a second CDP-diacylglycerol to PG. It requires a divalent metal cation cofactor.

References
PMID 3027100, PMID 3755721, PMID 3015943, PMID 1721057, PMID 16682971, PMID 16141072